Glutamate metabolism in Bacteroides nov ERR1022456
Subsystem of AGORA2 Bacteroides nov ERR1022456, a genome-scale metabolic model of Bacteroides nov ERR1022456, version 2.01. It holds 7 reactions and 11 genes.

- D-Glutamate <=> L-glutamate in the cytosol. glutamate racemase (EC 5.1.1.3), encoded by ERR1022456.contigs.RAST.CDS.1344. MetaNetX MNXR31606.
- ATP + L-glutamate + Ammonium => ADP + L-glutamine + proton + hydrogenphosphate in the cytosol. Glutamine Synthetase (EC 6.3.1.2), encoded by (ERR1022456.contigs.RAST.CDS.3664 or ERR1022456.contigs.RAST.CDS.3358) or ERR1022456.contigs.RAST.CDS.1835. Rhea 16172; KEGG R00253; MetaNetX MNXR100024.
- L-glutamine + Water => L-glutamate + Ammonium in the cytosol. glutaminase (EC 1.4.1.13, 1.4.7.1, 3.5.1.2, 3.5.1.38, 4.3.3.6, 6.3.4.2, 6.3.5.2, 6.3.5.4, 6.3.5.5), encoded by ERR1022456.contigs.RAST.CDS.1688 or ERR1022456.contigs.RAST.CDS.2745. Rhea 15892; KEGG R00256; MetaNetX MNXR100030.
- L-glutamate + proton => 4-Aminobutanoate + Carbon dioxide in the cytosol. Glutamate Decarboxylase (EC 4.1.1.15), encoded by ERR1022456.contigs.RAST.CDS.1687. Rhea 17788; KEGG R00261; MetaNetX MNXR95942.
- L-glutamate + Water + Nicotinamide adenine dinucleotide => 2-Oxoglutarate + proton + Nicotinamide adenine dinucleotide - reduced + Ammonium in the cytosol. glutamate dehydrogenase (NAD) (EC 1.4.1.4), encoded by ERR1022456.contigs.RAST.CDS.3726 or ERR1022456.contigs.RAST.CDS.3744. MetaNetX MNXR82979.
- L-glutamate + Water + Nicotinamide adenine dinucleotide phosphate <=> 2-Oxoglutarate + proton + Nicotinamide adenine dinucleotide phosphate - reduced + Ammonium in the cytosol. glutamate dehydrogenase (NADP) (EC 1.4.1.4), encoded by ERR1022456.contigs.RAST.CDS.3726. MetaNetX MNXR82980.
- 2 L-glutamate + Nicotinamide adenine dinucleotide phosphate <=> 2-Oxoglutarate + L-glutamine + proton + Nicotinamide adenine dinucleotide phosphate - reduced in the cytosol. L-Glutamate:NADP+ oxidoreductase (transaminating) (EC 1.4.1.13), encoded by ERR1022456.contigs.RAST.CDS.3321 and ERR1022456.contigs.RAST.CDS.3320. MetaNetX MNXR31609.